# Cardiolipin Biosynthesis CL(14:1(11Z)/14:1(11Z)/14:1(9Z)/18:1(11Z)) (SMP0008485, PW009343)

Organism: Saccharomyces cerevisiae
Category: Metabolite Pathway / Metabolic

## Description
The biosynthesis of cardiolipin (CL) begins in the endoplasmic reticulum. Glycerone phosphate interacts with an NADPH resulting in the release of NADP and glycerol 3-phosphate. Glycerol 3-phosphate reacts with glycerol-3-phosphate O-acyltransferase resulting in the release of 1-acyl-sn-glycerol 3-phosphate (lysophosphatidic acid or LysoPA). The resulting compound reacts with an acyl-CoA via lysophosphatidate acyltransferase, resulting in the release of a phosphatidic acid (PA or 1,2-diacyl-sn-glycerol 3-phosphate). Phosphatidic acid is transported to the mitochondrial outer membrane. Once in, it gets transported into the mitochondrial inner membrane. The phosphatidic acid reacts with cytidine triphosphate through a phosphatidate cytidyltransferase resulting in the release of a CDP-diacylglycerol (CDP-DG). The resulting compound reacts with a glycerol 3-phosphate through a CDP-diacylglycerol-glycerol-3-phosphate 3-phosphatidyltransferase resulting in the release of cytidine monophosphate and phosphatidylglycerophosphate (PGP). PGP reacts with phosphatidylglycerophosphatase GEP4 resulting in the release of phosphatidylglycerol (PG). PG reacts with a CDP-DG through a cardiolipin synthase resulting in the release of CL and cytidine monophosphate. Cardiolipin remodelling begins with the removal of an acyl chain to form 1-monolysocardiolipin (1-MLCL) via the lipase Cld1p. This is followed by the enzyme Taz1p transferring an acyl chain from a phospholipid (e.g. phosphatidylcholine) to reform cardiolipin.

## Steps
1. Hydrogen Ion + Glycerone phosphate + NADPH => NADP + Glycerol 3-phosphate
2. (2E)-Hexadecenoyl-CoA + Glycerol 3-phosphate => Coenzyme A + 1-palmitoylglycerol 3-phosphate; catalyst: Glycerol-3-phosphate O-acyltransferase (GPT2, SCT1)
3. Palmityl-CoA + 1-palmitoylglycerol 3-phosphate => Coenzyme A + PA(14:1(11Z)/14:1(11Z)); catalyst: oleoyl-CoA: lysophosphatidate acyltransferase (LOA1, ALE1, TGL4, SLC1, TGL5)
4. Transport: PA(14:1(11Z)/14:1(11Z)) [Mitochondrial Outer Membrane] => PA(14:1(11Z)/14:1(11Z)) [Inner Membrane]; transporter: Ups1/Mdm35p heterodimer (UPS1, MDM35)
5. Transport: PA(14:1(11Z)/14:1(11Z)) [Endoplasmic Reticulum] => PA(14:1(11Z)/14:1(11Z)) [Mitochondrial Outer Membrane]; transporter: ERMES COMPLEX (MMM1, MDM12, MDM10, MDM34)
6. Cytidine triphosphate + PA(14:1(11Z)/14:1(11Z)) + Hydrogen Ion => Pyrophosphate + CDP-DG(14:1(11Z)/14:1(11Z)); catalyst: Phosphatidate cytidylyltransferase (CDS1, TAM41); EC 2.7.7.41
7. CDP-DG(14:1(11Z)/14:1(11Z)) + Glycerol 3-phosphate => Cytidine monophosphate + PGP(16:0/16:0) + Hydrogen Ion; catalyst: CDP-diacylglycerol--glycerol-3-phosphate 3-phosphatidyltransferase (PGS1); EC 2.7.8.5
8. Water + PGP(16:0/16:0) => PG(16:0/16:0) + Phosphate; catalyst: Phosphatidylglycerophosphatase GEP4, mitochondrial (GEP4); EC 3.1.3.27
9. PG(16:0/16:0) + CDP-DG(14:1(9Z)/18:1(11Z)) => Cytidine monophosphate + Hydrogen Ion + CL(14:1(11Z)/14:1(11Z)/14:1(9Z)/18:1(11Z)); catalyst: Cardiolipin synthase (CMP-forming) (CRD1); EC 2.7.8.41
10. CL(14:1(11Z)/14:1(11Z)/14:1(9Z)/18:1(11Z)) => CL(14:1(11Z)/14:1(11Z)/14:1(9Z)/18:1(11Z)) (the change is not specified)
11. CL(14:1(11Z)/14:1(11Z)/14:1(9Z)/18:1(11Z)) => 1-MLCL(0:0/16:0/16:0/16:0); catalyst: lipase Cldp1 (CENPK1137D_3078)
12. 1-MLCL(0:0/16:0/16:0/16:0) => 2-MLCL(16:0/16:0/16:0/0:0)
13. 2-MLCL(16:0/16:0/16:0/0:0) => 2-MLCL(16:0/16:0/16:0/0:0) (the change is not specified)
14. 2-MLCL(16:0/16:0/16:0/0:0) => CL(14:1(11Z)/14:1(11Z)/14:1(9Z)/18:1(11Z)); catalyst: transacylase Taz1p (CENPK1137D_1833)

## Proteins
Glycerol-3-phosphate O-acyltransferase 2 (GPT2, P36148); Glycerol-3-phosphate O-acyltransferase 1 (SCT1, P32784); acyl-CoA:lyso-phospholipid acyltransferase (ALE1, Q08548); Probable 1-acyl-sn-glycerol-3-phosphate acyltransferase (SLC1, P33333); Lipase 4 (TGL4, P36165); Lysophosphatidic acid:oleoyl-CoA acyltransferase 1 (LOA1, Q06508); Lipase 5 (TGL5, Q12043); CDP-diacylglycerol--glycerol-3-phosphate 3-phosphatidyltransferase (PGS1, P25578); Phosphatidate cytidylyltransferase, mitochondrial (TAM41, P53230); Phosphatidylglycerophosphatase GEP4, mitochondrial (GEP4, P38812); Protein UPS1, mitochondrial (UPS1, Q05776); Mitochondrial distribution and morphology protein 34 (MDM34, P53083); Phosphatidate cytidylyltransferase (CDS1, P38221); Mitochondrial distribution and morphology protein 35 (MDM35, O60200); Maintenance of mitochondrial morphology protein 1 (MMM1, P41800); Mitochondrial distribution and morphology protein 10 (MDM10, P18409); Mitochondrial distribution and morphology protein 12 (MDM12, Q92328); Cardiolipin synthase (CMP-forming) (CRD1, Q07560); lipase Cldp1 (CENPK1137D_3078, N1P9W4); transacylase Taz1p (CENPK1137D_1833, N1NWI7)

## Metabolites
(2E)-Hexadecenoyl-CoA; 1-MLCL(0:0/16:0/16:0/16:0); 1-palmitoylglycerol 3-phosphate; 2-MLCL(16:0/16:0/16:0/0:0); CDP-DG(14:1(11Z)/14:1(11Z)); CDP-DG(14:1(9Z)/18:1(11Z)); CL(14:1(11Z)/14:1(11Z)/14:1(9Z)/18:1(11Z)); Coenzyme A; Cytidine monophosphate; Cytidine triphosphate; Glycerol 3-phosphate; Glycerone phosphate; Hydrogen Ion; NADP; NADPH; PA(14:1(11Z)/14:1(11Z)); PG(16:0/16:0); PGP(16:0/16:0); Palmityl-CoA; Phosphate; Pyrophosphate; Water

## References
PMID 8196651, PMID 7961476, PMID 15210723, PMID 7476212, PMID 8789261, PMID 9169874, PMID 11544256, PMID 8196765, PMID 24374639, PMID 7608137, PMID 1332308, PMID 8972579, PMID 8203164